One subsystem of AGORA2 Escherichia coli B171, a genome-scale metabolic model of Escherichia coli B171, version 2.01: 3 reactions and 4 genes.

- CMP-N-acetyl-beta-neuraminate(2-) + alpha-N-acetylneuraminosyl-(2->3)-beta-D-galactosyl-(1->4)-beta-D-glucosylceramide(1-) ⇌ CMP + GD3 + proton in the cytosol. CMP-N-acetylneuraminate:alpha-N-acetylneuraminyl-2,3-beta-D-galactoside alpha-2,8-N-acetylneuraminyltransferase, encoded by WP_000347235.1 or ECB171_RS17690.
- alpha-N-Acetylneuraminyl-2,3-beta-D-galactosyl-R + CMP-N-acetyl-beta-neuraminate(2-) ⇌ alpha-N-Acetylneuraminyl-2,8-alpha-N-acetylneuraminyl-2,3-beta-D- galactosyl-R + CMP + proton in the cytosol. CMP-N-acetylneuraminate:alpha-N-acetylneuraminyl-2,3-beta-D-galactoside alpha-2,8-N-acetylneuraminyltransferase, encoded by ECB171_RS17690 or WP_000347235.1.
- D-Galactosyl-1,4-beta-D-glucosyl-R + UDP-D-galactose(2-) ⇌ D-Galactosyl-1,3-beta-D-galactosyl-1,4-beta-D-glucosyl-R + proton + UDP in the cytosol. UDP-alpha-D-galactose:D-galactosyl-(1->4)-beta-D-glucosyl-R 3-beta-galactosyltransferase, encoded by ECB171_RS14750 or WP_000139659.1.

Subsystem: N-glycan degradation